A KEGG organism pathway
Organism: Thermus thermophilus HB27 (Prokaryotes > Bacteria > Deinococcota > Thermus) (part 6 of 6)
Projected from a reference pathway through KEGG orthologs, so not all of it need apply to this organism.

Further reactions:
NAD+ <=> Nicotinamide. NAD+ + Protein N6-acetyl-L-lysine + H2O <=> Nicotinamide + Protein lysine + O-Acetyl-ADP-ribose + H+ (R10634, EC 2.3.1.286). Catalysed by NAD-dependent protein deacetylase/lipoamidase: TT_C1026.
NAD+ <=> NADP+. NADPH + NAD+ + H+ <=> NADP+ + NADH + H+ (R13176, EC 7.1.1.1). Catalysed by proton-translocating NAD(P)+ transhydrogenase subunit alpha: TT_C1779, TT_C1780; proton-translocating NAD(P)+ transhydrogenase subunit beta: TT_C1778.
dGDP <=> dGTP. dGTP + Pyruvate <=> dGDP + Phosphoenolpyruvate (R01858, EC 2.7.1.40). Catalysed by pyruvate kinase: TT_C1611.
dGDP <=> dGMP. ATP + dGMP <=> ADP + dGDP (R02090, EC 2.7.4.8). Catalysed by guanylate kinase: TT_C1197.
dCDP <=> dCMP. ATP + dCMP <=> ADP + dCDP (R01665, EC 2.7.4.25). Catalysed by CMP/dCMP kinase: TT_C0089.
Links Enzyme N6-(lipoyl)lysine + 4-Methyl-2-oxopentanoate and [Dihydrolipoyllysine-residue (2-methylpropanoyl)transferase] S-(3-methylbutanoyl)dihydrolipoyllysine. 4-Methyl-2-oxopentanoate + Enzyme N6-(lipoyl)lysine <=> [Dihydrolipoyllysine-residue (2-methylpropanoyl)transferase] S-(3-methylbutanoyl)dihydrolipoyllysine + CO2 (R01702, EC 1.2.4.4). Catalysed by 2-oxoisovalerate dehydrogenase E1 component subunit alpha: TT_C1757; 2-oxoisovalerate dehydrogenase E1 component subunit beta: TT_C1756.
GDP-mannose <=> 2-(alpha-D-Mannosyl)-3-phosphoglycerate. GDP-mannose + 3-Phospho-D-glycerate <=> GDP + 2-(alpha-D-Mannosyl)-3-phosphoglycerate (R05768, EC 2.4.1.217). Catalysed by mannosyl-3-phosphoglycerate synthase: TT_C0588.
2-(alpha-D-Mannosyl)-3-phosphoglycerate <=> 2-O-(alpha-D-Mannosyl)-D-glycerate. 2-(alpha-D-Mannosyl)-3-phosphoglycerate + H2O <=> 2-O-(alpha-D-Mannosyl)-D-glycerate + Orthophosphate (R05790, EC 3.1.3.70). Catalysed by mannosyl-3-phosphoglycerate phosphatase: TT_C0589.
L-Alanine <=> Pyruvate. L-Alanine + NAD+ + H2O <=> Pyruvate + Ammonia + NADH + H+ (R00396, EC 1.4.1.1). Catalysed by alanine dehydrogenase: TT_C1082, TT_C1770.
L-Alanine <=> D-Alanine (R00401, EC 5.1.1.1). Catalysed by alanine racemase: TT_C1944.
2,3-Dihydroxytoluene <=> 2-Hydroxy-6-keto-2,4-heptadienoate. 2,3-Dihydroxytoluene + Oxygen <=> 2-Hydroxy-6-keto-2,4-heptadienoate (R04089, EC 1.13.11.2). Catalysed by catechol 2,3-dioxygenase: TT_C0449.
Indole <=> L-Tryptophan. L-Serine + Indole <=> L-Tryptophan + H2O (R00674, EC 4.2.1.20). Catalysed by tryptophan synthase alpha chain: TT_C0729; tryptophan synthase beta chain: TT_C0730.
D-Glucono-1,5-lactone <=> D-Glucose. D-Glucose + Ubiquinone <=> D-Glucono-1,5-lactone + Ubiquinol (R06620, EC 1.1.5.2). Catalysed by quinoprotein glucose dehydrogenase: TT_C0202.
2-Dehydro-3-deoxy-D-gluconate <=> (4S)-4,6-Dihydroxy-2,5-dioxohexanoate. 2-Dehydro-3-deoxy-D-gluconate + NAD+ <=> (4S)-4,6-Dihydroxy-2,5-dioxohexanoate + NADH + H+ (R01542, EC 1.1.1.127). Catalysed by 2-dehydro-3-deoxy-D-gluconate 5-dehydrogenase: TT_P0037.
O-Phospho-L-serine <=> L-Cysteine. O-Phospho-L-serine + Hydrogen sulfide <=> L-Cysteine + Orthophosphate (R07274, EC 2.5.1.47). Catalysed by cysteine synthase: TT_C1636.
N-Formyl-4-amino-5-aminomethyl-2-methylpyrimidine <=> 4-Amino-5-aminomethyl-2-methylpyrimidine. N-Formyl-4-amino-5-aminomethyl-2-methylpyrimidine + H2O <=> 4-Amino-5-aminomethyl-2-methylpyrimidine + Formate (R11313, EC 3.5.1.-). Catalysed by formylaminopyrimidine deformylase / aminopyrimidine aminohydrolase: TT_C1817.
4-Amino-5-aminomethyl-2-methylpyrimidine <=> 4-Amino-5-hydroxymethyl-2-methylpyrimidine. 4-Amino-5-aminomethyl-2-methylpyrimidine + H2O <=> 4-Amino-5-hydroxymethyl-2-methylpyrimidine + Ammonia (R09993, EC 3.5.99.-). Catalysed by formylaminopyrimidine deformylase / aminopyrimidine aminohydrolase: TT_C1817.
Thymine <=> Thymidine. Thymidine + Orthophosphate <=> Thymine + 2-Deoxy-D-ribose 1-phosphate (R01570, EC 2.4.2.4). Catalysed by thymidine phosphorylase: TT_C1412.
dTTP <=> dTMP. dTTP + H2O <=> dTMP + Diphosphate (R11323, EC 3.6.1.-). Catalysed by nucleoside triphosphate pyrophosphatase: TT_C0825.
Thymidine <=> dTMP. dTMP + H2O <=> Thymidine + Orthophosphate (R01569, EC 3.1.3.5). Catalysed by 5'/3'-nucleotidase: surE; 5'-nucleotidase / UDP-sugar diphosphatase: TT_C0964.
3-Hydroxypimeloyl-CoA <=> 3-Oxopimeloyl-CoA. 3-Hydroxypimeloyl-CoA + NAD+ <=> 3-Oxopimeloyl-CoA + NADH + H+ (R05305, EC 1.1.1.35). Catalysed by 3-hydroxyacyl-CoA dehydrogenase: TT_C0534.
3-Oxopimeloyl-CoA <=> Glutaryl-CoA. 3-Oxopimeloyl-CoA + CoA <=> Glutaryl-CoA + Acetyl-CoA (R05586, EC 2.3.1.16). Catalysed by acetyl-CoA acyltransferase: TT_C0330, TT_C0535.
Biotin <=> Biotinyl-5'-AMP. ATP + Biotin <=> Diphosphate + Biotinyl-5'-AMP (R01074, EC 6.3.4.15). Catalysed by BirA family transcriptional regulator, biotin operon repressor / biotin---[acetyl-CoA-carboxylase] ligase: TT_C1761.
Biotinyl-5'-AMP <=> Holo-[carboxylase]. Biotinyl-5'-AMP + Apo-[carboxylase] <=> AMP + Holo-[carboxylase] (R05145, EC 6.3.4.15). Catalysed by BirA family transcriptional regulator, biotin operon repressor / biotin---[acetyl-CoA-carboxylase] ligase: TT_C1761.
Starch <=> Dextrin. Starch <=> Dextrin + Maltose (R02112, EC 3.2.1.133). Catalysed by cyclomaltodextrinase / maltogenic alpha-amylase / neopullulanase: TT_C1198.
Cyclomaltodextrin <=> Maltodextrin. Cyclomaltodextrin + H2O <=> Maltodextrin (R03122, EC 3.2.1.54). Catalysed by cyclomaltodextrinase / maltogenic alpha-amylase / neopullulanase: TT_C1198.
Maltodextrin <=> Maltose. Maltodextrin + H2O <=> Maltose (R11262, EC 3.2.1.133). Catalysed by cyclomaltodextrinase / maltogenic alpha-amylase / neopullulanase: TT_C1198.
Maltose <=> D-Glucose. Maltose + H2O <=> 2 D-Glucose (R00028, EC 3.2.1.20). Catalysed by alpha-glucosidase: TT_C0107, TT_C1283, TT_P0221.
Maltose <=> D-Glucose. Amylose + n D-Glucose <=> n Maltose (R05196, EC 2.4.1.25). Catalysed by 4-alpha-glucanotransferase: TT_C0897.
4a-Hydroxytetrahydrobiopterin <=> Dihydrobiopterin. 4a-Hydroxytetrahydrobiopterin <=> Dihydrobiopterin + H2O (R04734, EC 4.2.1.96). Catalysed by 4a-hydroxytetrahydrobiopterin dehydratase: TT_C1451.
Naringenin <=> Naringenin 7-O-beta-D-glucoside. Naringenin 7-O-beta-D-glucoside + H2O <=> Naringenin + beta-D-Glucose (R13081, EC 3.2.1.21). Catalysed by beta-glucosidase: TT_P0042.
(S)-4-Hydroxymandelonitrile <=> Dhurrin. Dhurrin + H2O <=> (S)-4-Hydroxymandelonitrile + beta-D-Glucose (R10035, EC 3.2.1.21). Catalysed by beta-glucosidase: TT_P0042.
Reduced FMN <=> Dimethylbenzimidazole. Reduced FMN + Oxygen <=> Dimethylbenzimidazole + D-Erythrose 4-phosphate + H2O (R09083, EC 1.13.11.79). Catalysed by 5,6-dimethylbenzimidazole synthase: TT_P0018.
Reduced FMN <=> Prenylated FMNH2. Dimethylallyl phosphate + Reduced FMN <=> Prenylated FMNH2 + Orthophosphate (R11225, EC 2.5.1.129). Catalysed by flavin prenyltransferase: TT_C1553.
Molybdoenzyme molybdenum cofactor <=> Guanylyl molybdenum cofactor. Molybdoenzyme molybdenum cofactor + GTP <=> Guanylyl molybdenum cofactor + Diphosphate (R11581, EC 2.7.7.77). Catalysed by molybdenum cofactor guanylyltransferase: TT_C0939.
5-Oxoproline <=> L-Glutamate. ATP + 5-Oxoproline + 2 H2O <=> ADP + Orthophosphate + L-Glutamate (R00251, EC 3.5.2.9). Catalysed by 5-oxoprolinase (ATP-hydrolysing) subunit A: lamB (TT_P0137).
Propanoate <=> Propanoyl-CoA. ATP + Propanoate + CoA <=> AMP + Diphosphate + Propanoyl-CoA (R00925, EC 6.2.1.1). Catalysed by acetyl-CoA synthetase: TT_C0884, TT_C0885, TT_C0886, TT_C0919.
D-Tagatose 6-phosphate <=> D-Tagatose 1,6-bisphosphate. D-Tagatose 6-phosphate + ATP <=> D-Tagatose 1,6-bisphosphate + ADP (R03236, EC 2.7.1.11). Catalysed by 6-phosphofructokinase 1: TT_C1597.
D-Tagatose 6-phosphate <=> D-Tagatose 1,6-bisphosphate. CTP + D-Tagatose 6-phosphate <=> CDP + D-Tagatose 1,6-bisphosphate (R03237, EC 2.7.1.11). Catalysed by 6-phosphofructokinase 1: TT_C1597.
D-Tagatose 6-phosphate <=> D-Tagatose 1,6-bisphosphate. UTP + D-Tagatose 6-phosphate <=> UDP + D-Tagatose 1,6-bisphosphate (R03238, EC 2.7.1.11). Catalysed by 6-phosphofructokinase 1: TT_C1597.
D-Tagatose 6-phosphate <=> D-Tagatose 1,6-bisphosphate. ITP + D-Tagatose 6-phosphate <=> IDP + D-Tagatose 1,6-bisphosphate (R03239, EC 2.7.1.11). Catalysed by 6-phosphofructokinase 1: TT_C1597.
myo-Inositol 4-phosphate <=> myo-Inositol. myo-Inositol 4-phosphate + H2O <=> myo-Inositol + Orthophosphate (R01186, EC 3.1.3.25). Catalysed by myo-inositol-1(or 4)-monophosphatase: TT_C1928.
Putrescine <=> 4-Aminobutyraldehyde. Putrescine + 2-Oxoglutarate <=> 4-Aminobutyraldehyde + L-Glutamate (R01155, EC 2.6.1.82). Catalysed by putrescine aminotransferase: TT_C0553.
N1-(3-Aminopropyl)agmatine <=> Spermidine. N1-(3-Aminopropyl)agmatine + H2O <=> Spermidine + Urea (R10347, EC 3.5.3.24). Catalysed by N1-aminopropylagmatine ureohydrolase: TT_C0764.
L-Glutamate 5-semialdehyde <=> L-Glutamate. L-Glutamate 5-semialdehyde + NAD+ + H2O <=> L-Glutamate + NADH + H+ (R00245, EC 1.2.1.88). Catalysed by 1-pyrroline-5-carboxylate dehydrogenase: TT_C1213.
3'-Phosphoadenylyl sulfate <=> Adenylyl sulfate. 3'-Phosphoadenylyl sulfate + H2O <=> Adenylyl sulfate + Orthophosphate (R00508, EC 3.1.3.7). Catalysed by bifunctional oligoribonuclease and PAP phosphatase NrnA: TT_C1886.
UDP-L-arabinose <=> UDP-L-arabinofuranose (R09009, EC 5.4.99.9). Catalysed by UDP-galactopyranose mutase: TT_C0529.
Lactose <=> alpha-D-Glucose + D-Galactose. Lactose + H2O <=> alpha-D-Glucose + D-Galactose (R01678, EC 3.2.1.23). Catalysed by beta-galactosidase: TT_P0220.
Raffinose <=> Sucrose. Raffinose + H2O <=> D-Galactose + Sucrose (R01103, EC 3.2.1.22). Catalysed by alpha-galactosidase: TT_P0072.
Melibiose <=> D-Glucose. Melibiose + H2O <=> D-Galactose + D-Glucose (R01101, EC 3.2.1.22). Catalysed by alpha-galactosidase: TT_P0072.
D-Gal alpha 1->6D-Gal alpha 1->6D-Glucose <=> D-Galactose. D-Gal alpha 1->6D-Gal alpha 1->6D-Glucose + H2O <=> D-Galactose + Melibiose (R05549, EC 3.2.1.22). Catalysed by alpha-galactosidase: TT_P0072.
Raffinose <=> Stachyose. Stachyose + H2O <=> Raffinose + D-Galactose (R03634, EC 3.2.1.22). Catalysed by alpha-galactosidase: TT_P0072.
sn-Glycerol 3-phosphate <=> Glycerone phosphate. sn-Glycerol 3-phosphate + NAD+ <=> Glycerone phosphate + NADH + H+ (R00842, EC 1.1.1.94). Catalysed by glycerol-3-phosphate dehydrogenase (NAD(P)+): TT_C1378.
sn-Glycerol 3-phosphate <=> Glycerone phosphate. sn-Glycerol 3-phosphate + NADP+ <=> Glycerone phosphate + NADPH + H+ (R00844, EC 1.1.1.94). Catalysed by glycerol-3-phosphate dehydrogenase (NAD(P)+): TT_C1378.
sn-Glycerol 3-phosphate <=> 1-Acyl-sn-glycerol 3-phosphate. Acyl phosphate + sn-Glycerol 3-phosphate <=> 1-Acyl-sn-glycerol 3-phosphate + Orthophosphate (R12241, EC 2.3.1.275). Catalysed by acyl phosphate:glycerol-3-phosphate acyltransferase: TT_C0558, TT_C0841.
1,2-Diacyl-sn-glycerol <=> Phosphatidate. ATP + 1,2-Diacyl-sn-glycerol <=> ADP + Phosphatidate (R02240, EC 2.7.1.107). Catalysed by diacylglycerol kinase (ATP): TT_C0682.
1,2-Diacyl-sn-glycerol <=> 1,2-Diacyl-3-alpha-D-glucosyl-sn-glycerol. UDP-glucose + 1,2-Diacyl-sn-glycerol <=> UDP + 1,2-Diacyl-3-alpha-D-glucosyl-sn-glycerol (R10850, EC 2.4.1.337). Catalysed by 1,2-diacylglycerol 3-alpha-glucosyltransferase: TT_C0527.
N-Acetyl-D-glucosamine 6-phosphate <=> D-Glucosamine 6-phosphate. N-Acetyl-D-glucosamine 6-phosphate + H2O <=> D-Glucosamine 6-phosphate + Acetate (R02059, EC 3.5.1.25). Catalysed by N-acetylglucosamine-6-phosphate deacetylase: TT_P0025.
Lactosylceramide <=> Globotriaosylceramide. H2O + Globotriaosylceramide <=> D-Galactose + Lactosylceramide (R05961, EC 3.2.1.22). Catalysed by alpha-galactosidase: TT_P0072.
Phosphatidylglycerophosphate <=> Phosphatidylglycerol. Phosphatidylglycerophosphate + H2O <=> Phosphatidylglycerol + Orthophosphate (R02029, EC 3.1.3.27). Catalysed by phosphatidylglycerophosphatase: TT_C1623.
D-Glucose 6-phosphate <=> D-Glucose. ATP + D-Glucose <=> ADP + D-Glucose 6-phosphate (R00299, EC 2.7.1.2). Catalysed by glucokinase: TT_C1688.
D-Glucose 6-phosphate <=> D-Fructose 6-phosphate (R00771, EC 5.3.1.9). Catalysed by glucose-6-phosphate isomerase: TT_C1710.
Lactosylceramide <=> Glucosylceramide. Lactosylceramide + H2O <=> Glucosylceramide + D-Galactose (R03355, EC 3.2.1.23). Catalysed by beta-galactosidase: TT_P0220.
Glutathione <=> Cys-Gly. Glutathione + H2O <=> Cys-Gly + L-Glutamate (R00494, EC 3.4.19.13). Catalysed by gamma-glutamyltranspeptidase / glutathione hydrolase: TT_C0403.
Cys-Gly <=> Glycine + L-Cysteine. Cys-Gly + H2O <=> L-Cysteine + Glycine (R00899, EC 3.4.11.1). Catalysed by leucyl aminopeptidase: TT_C1729.
Glutathione <=> (5-L-Glutamyl)-L-amino acid. Glutathione + L-Amino acid <=> Cys-Gly + (5-L-Glutamyl)-L-amino acid (R01262, EC 2.3.2.2). Catalysed by gamma-glutamyltranspeptidase / glutathione hydrolase: TT_C0403.
R-S-Glutathione <=> R-S-Cysteinylglycine. R-S-Glutathione + H2O <=> R-S-Cysteinylglycine + L-Glutamate (R03916, EC 2.3.2.2). Catalysed by gamma-glutamyltranspeptidase / glutathione hydrolase: TT_C0403.
R-S-Cysteinylglycine <=> S-Substituted L-cysteine. R-S-Cysteinylglycine + H2O <=> S-Substituted L-cysteine + Glycine (R04951, EC 3.4.11.1). Catalysed by leucyl aminopeptidase: TT_C1729.
L-Fuculose 1-phosphate <=> Glycerone phosphate. L-Fuculose 1-phosphate <=> Glycerone phosphate + (S)-Lactaldehyde (R02262, EC 4.1.2.17). Catalysed by L-fuculose-phosphate aldolase: TT_C1459.
Nitroalkane <=> Nitrite. Ethylnitronate + Oxygen + Reduced FMN <=> Acetaldehyde + Nitrite + FMN + H2O (R00025, EC 1.13.12.16). Catalysed by nitronate monooxygenase: TT_C1901.
Peptide <=> L-Proline. Peptide + H2O <=> L-Proline + Peptide (R00135, EC 3.4.11.5). Catalysed by proline iminopeptidase: TT_C1457.
4-Hydroxy-2-oxoglutarate <=> Glyoxylate. 4-Hydroxy-2-oxoglutarate <=> Pyruvate + Glyoxylate (R00470, EC 4.1.3.42). Catalysed by 2-dehydro-3-deoxyphosphogluconate aldolase / (4S)-4-hydroxy-2-oxoglutarate aldolase: TT_P0030.
L-Asparagine <=> L-Aspartate. ATP + L-Aspartate + L-Glutamine + H2O <=> AMP + Diphosphate + L-Asparagine + L-Glutamate (R00578, EC 6.3.5.4). Catalysed by asparagine synthase (glutamine-hydrolysing): TT_C0282.
ITP <=> IMP. ITP + H2O <=> IMP + Diphosphate (R00720, EC 3.6.1.66). Catalysed by XTP/dITP diphosphohydrolase: TT_C1290.
ITP <=> IDP. ATP + IDP <=> ADP + ITP (R00722, EC 2.7.4.6). Catalysed by nucleoside-diphosphate kinase: TT_C1798.
P1,P4-Bis(5'-uridyl) tetraphosphate <=> UTP. P1,P4-Bis(5'-uridyl) tetraphosphate + H2O <=> UTP + UMP (R00969, EC 3.6.1.17). Catalysed by bis(5'-nucleosidyl)-tetraphosphatase: TT_C1859.
D-Ribose <=> D-Ribose 5-phosphate. ATP + D-Ribose <=> ADP + D-Ribose 5-phosphate (R01051, EC 2.7.1.15). Catalysed by ribokinase: TT_C0063.
ADP-ribose <=> D-Ribose 5-phosphate. ADP-ribose + H2O <=> AMP + D-Ribose 5-phosphate (R01054, EC 3.6.1.13, 3.6.1.-). Catalysed by ADP-ribose diphosphatase: TT_C0160, mutT (TT_C0511).
P1,P4-Bis(5'-guanosyl) tetraphosphate <=> GTP. P1,P4-Bis(5'-guanosyl) tetraphosphate + H2O <=> GTP + GMP (R01232, EC 3.6.1.17). Catalysed by bis(5'-nucleosidyl)-tetraphosphatase: TT_C1859.
O-Acetyl-L-homoserine <=> L-Homocysteine. O-Acetyl-L-homoserine + Hydrogen sulfide <=> L-Homocysteine + Acetate (R01287, EC 2.5.1.49). Catalysed by O-acetylhomoserine (thiol)-lyase: TT_C0408, TT_C0792.
Acyl-[acyl-carrier protein] <=> trans-2,3-Dehydroacyl-[acyl-carrier protein]. Acyl-[acyl-carrier protein] + NADP+ <=> trans-2,3-Dehydroacyl-[acyl-carrier protein] + NADPH + H+ (R01404, EC 1.3.1.10). Catalysed by enoyl-[acyl-carrier protein] reductase I: fabL.
Cob(I)alamin <=> Cobamide coenzyme. ATP + Cob(I)alamin <=> Triphosphate + Cobamide coenzyme (R01492, EC 2.5.1.17). Catalysed by cob(I)alamin adenosyltransferase: TT_C1560; cob(I)alamin adenosyltransferase: TT_P0002.
Deoxycytidine <=> dCMP. dCMP + H2O <=> Deoxycytidine + Orthophosphate (R01664, EC 3.1.3.5). Catalysed by 5'/3'-nucleotidase: surE; 5'-nucleotidase / UDP-sugar diphosphatase: TT_C0964.
(R)-S-Lactoylglutathione <=> (R)-Lactate. (R)-S-Lactoylglutathione + H2O <=> Glutathione + (R)-Lactate (R01736, EC 3.1.2.6). Catalysed by hydroxyacylglutathione hydrolase: TT_C0485, TT_C1259.
O-Acetyl-L-homoserine <=> L-Homoserine. Acetyl-CoA + L-Homoserine <=> CoA + O-Acetyl-L-homoserine (R01776, EC 2.3.1.31). Catalysed by homoserine O-acetyltransferase/O-succinyltransferase: TT_C0407.
O-Acetyl-L-homoserine <=> L-Homocysteine. O-Acetyl-L-homoserine + Thiosulfate + Thioredoxin + H+ <=> L-Homocysteine + Sulfite + Thioredoxin disulfide + Acetate (R02026). Catalysed by O-acetylhomoserine (thiol)-lyase: TT_C0408, TT_C0792.
Nicotinamide-beta-riboside <=> Nicotinamide. Nicotinamide-beta-riboside + Orthophosphate <=> Nicotinamide + alpha-D-Ribose 1-phosphate (R02294, EC 2.4.2.1). Catalysed by purine-nucleoside phosphorylase: TT_C0194; purine-nucleoside phosphorylase: TT_C1070.
Nicotinamide-beta-riboside <=> Nicotinamide D-ribonucleotide. Nicotinamide D-ribonucleotide + H2O <=> Nicotinamide-beta-riboside + Orthophosphate (R02323, EC 3.1.3.5). Catalysed by 5'/3'-nucleotidase: surE; 5'-nucleotidase / UDP-sugar diphosphatase: TT_C0964.
Nicotinamide D-ribonucleotide <=> NAD+. ATP + Nicotinamide D-ribonucleotide <=> Diphosphate + NAD+ (R00137, EC 2.7.7.18). Catalysed by nicotinate-nucleotide adenylyltransferase: TT_C1421.
Deoxycytidine <=> Deoxyuridine. Deoxycytidine + H2O <=> Deoxyuridine + Ammonia (R02485, EC 3.5.4.5). Catalysed by cytidine deaminase: TT_C0383.
Deoxyuridine <=> dUMP. dUMP + H2O <=> Deoxyuridine + Orthophosphate (R02102, EC 3.1.3.5). Catalysed by 5'/3'-nucleotidase: surE; 5'-nucleotidase / UDP-sugar diphosphatase: TT_C0964.
Deoxyuridine <=> Uracil. Deoxyuridine + Orthophosphate <=> Uracil + 2-Deoxy-D-ribose 1-phosphate (R02484, EC 2.4.2.4, 2.4.2.1). Catalysed by thymidine phosphorylase: TT_C1412; purine-nucleoside phosphorylase: TT_C0194; purine-nucleoside phosphorylase: TT_C1070.
beta-D-Fructose 6-phosphate <=> alpha-D-Glucose 6-phosphate. alpha-D-Glucose 6-phosphate <=> beta-D-Fructose 6-phosphate (R02740, EC 5.3.1.9). Catalysed by glucose-6-phosphate isomerase: TT_C1710.
2-Deoxy-D-ribose 1-phosphate <=> 2-Deoxy-D-ribose 5-phosphate (R02749, EC 5.4.2.7). Catalysed by phosphopentomutase: TT_C1659.
2-Deoxy-D-ribose 5-phosphate <=> D-Glyceraldehyde 3-phosphate. 2-Deoxy-D-ribose 5-phosphate <=> D-Glyceraldehyde 3-phosphate + Acetaldehyde (R01066, EC 4.1.2.4). Catalysed by deoxyribose-phosphate aldolase: TT_C0823.
2-Deoxy-D-ribose 5-phosphate <=> Deoxyribose. 2-Deoxy-D-ribose 5-phosphate + ADP <=> Deoxyribose + ATP (R02750, EC 2.7.1.15). Catalysed by ribokinase: TT_C0063.
3-Oxoacyl-[acyl-carrier protein] <=> (3R)-3-Hydroxyacyl-[acyl-carrier protein]. (3R)-3-Hydroxyacyl-[acyl-carrier protein] + NADP+ <=> 3-Oxoacyl-[acyl-carrier protein] + NADPH + H+ (R02767, EC 1.1.1.100). Catalysed by 3-oxoacyl-[acyl-carrier protein] reductase: TT_C0047, TT_C0092, TT_C0394.
(3R)-3-Hydroxyacyl-[acyl-carrier protein] <=> trans-2,3-Dehydroacyl-[acyl-carrier protein]. (3R)-3-Hydroxyacyl-[acyl-carrier protein] <=> trans-2,3-Dehydroacyl-[acyl-carrier protein] + H2O (R10208, EC 4.2.1.59). Catalysed by 3-hydroxyacyl-[acyl-carrier-protein] dehydratase: TT_C1463.
UDP-N-acetylmuramoyl-L-alanine <=> UDP-N-acetylmuramoyl-L-alanyl-D-glutamate. ATP + UDP-N-acetylmuramoyl-L-alanine + D-Glutamate <=> ADP + Orthophosphate + UDP-N-acetylmuramoyl-L-alanyl-D-glutamate (R02783, EC 6.3.2.9). Catalysed by UDP-N-acetylmuramoylalanine--D-glutamate ligase: TT_C0717.
UDP-N-acetylmuramoyl-L-alanyl-gamma-D-glutamyl-L-lysine <=> UDPMurNAc(oyl-L-Ala-D-gamma-Glu-L-Lys-D-Ala-D-Ala). ATP + UDP-N-acetylmuramoyl-L-alanyl-gamma-D-glutamyl-L-lysine + D-Alanyl-D-alanine <=> ADP + Orthophosphate + UDPMurNAc(oyl-L-Ala-D-gamma-Glu-L-Lys-D-Ala-D-Ala) (R04573, EC 6.3.2.10). Catalysed by UDP-N-acetylmuramoyl-tripeptide--D-alanyl-D-alanine ligase: TT_C0714.
UDPMurNAc(oyl-L-Ala-D-gamma-Glu-L-Lys-D-Ala-D-Ala) <=> MurAc(oyl-L-Ala-D-gamma-Glu-L-Lys-D-Ala-D-Ala)-diphospho-undecaprenol. UDPMurNAc(oyl-L-Ala-D-gamma-Glu-L-Lys-D-Ala-D-Ala) + di-trans,poly-cis-Undecaprenyl phosphate <=> UMP + MurAc(oyl-L-Ala-D-gamma-Glu-L-Lys-D-Ala-D-Ala)-diphospho-undecaprenol (R05629, EC 2.7.8.13). Catalysed by phospho-N-acetylmuramoyl-pentapeptide-transferase: TT_C0716.
MurAc(oyl-L-Ala-D-gamma-Glu-L-Lys-D-Ala-D-Ala)-diphospho-undecaprenol <=> Undecaprenyl-diphospho-N-acetylmuramoyl-(N-acetylglucosamine)-L-alanyl-gamma-D-glutamyl-L-lysyl-D-alanyl-D-alanine. MurAc(oyl-L-Ala-D-gamma-Glu-L-Lys-D-Ala-D-Ala)-diphospho-undecaprenol + UDP-N-acetyl-alpha-D-glucosamine <=> Undecaprenyl-diphospho-N-acetylmuramoyl-(N-acetylglucosamine)-L-alanyl-gamma-D-glutamyl-L-lysyl-D-alanyl-D-alanine + UDP (R05662, EC 2.4.1.227). Catalysed by UDP-N-acetylglucosamine--N-acetylmuramyl-(pentapeptide) pyrophosphoryl-undecaprenol N-acetylglucosamine transferase: TT_C0719.
P1,P4-Bis(5'-xanthosyl) tetraphosphate <=> XTP. P1,P4-Bis(5'-xanthosyl) tetraphosphate + H2O <=> XTP + Xanthosine 5'-phosphate (R02805, EC 3.6.1.17). Catalysed by bis(5'-nucleosidyl)-tetraphosphatase: TT_C1859.
XTP <=> Xanthosine 5'-phosphate. XTP + H2O <=> Xanthosine 5'-phosphate + Diphosphate (R02720, EC 3.6.1.66). Catalysed by XTP/dITP diphosphohydrolase: TT_C1290.
Pantetheine <=> Pantetheine 4'-phosphate. ATP + Pantetheine <=> ADP + Pantetheine 4'-phosphate (R02971, EC 2.7.1.33). Catalysed by type III pantothenate kinase: TT_C1008.
3-Mercaptolactate <=> Mercaptopyruvate. 3-Mercaptolactate + NAD+ <=> Mercaptopyruvate + NADH + H+ (R03104, EC 1.1.1.27). Catalysed by L-lactate dehydrogenase: TT_C0748.
UDP-N-acetylmuramoyl-L-alanine <=> UDP-N-acetylmuramate. ATP + UDP-N-acetylmuramate + L-Alanine <=> ADP + Orthophosphate + UDP-N-acetylmuramoyl-L-alanine (R03193, EC 6.3.2.8). Catalysed by UDP-N-acetylmuramate--alanine ligase: TT_C0720.
3-Hydroxyphenylacetate <=> 3,4-Dihydroxyphenylacetate. 3-Hydroxyphenylacetate + Oxygen + NADH + H+ <=> 3,4-Dihydroxyphenylacetate + NAD+ + H2O (R03299, EC 1.14.14.9). Catalysed by 4-hydroxyphenylacetate 3-monooxygenase: TT_C0594; flavin reductase (NADH): TT_C0595.
2-Carboxy-2,5-dihydro-5-oxofuran-2-acetate <=> 2-Oxo-2,3-dihydrofuran-5-acetate. 2-Carboxy-2,5-dihydro-5-oxofuran-2-acetate <=> 2-Oxo-2,3-dihydrofuran-5-acetate + CO2 (R03470, EC 4.1.1.44). Catalysed by 4-carboxymuconolactone decarboxylase: TT_C1144.
2',3'-Cyclic AMP <=> 3'-AMP. 2',3'-Cyclic AMP + H2O <=> 3'-AMP (R03537, EC 3.1.4.16). Catalysed by 2',3'-cyclic-nucleotide 2'-phosphodiesterase / phosphoenolpyruvate phosphatase: TT_C0259.
3'-AMP <=> Adenosine. 3'-AMP + H2O <=> Adenosine + Orthophosphate (R01562, EC 3.1.3.6). Catalysed by 5'/3'-nucleotidase: surE.
2',3'-Cyclic UMP <=> 3'-UMP. 2',3'-Cyclic UMP + H2O <=> 3'-UMP (R03538, EC 3.1.4.16). Catalysed by 2',3'-cyclic-nucleotide 2'-phosphodiesterase / phosphoenolpyruvate phosphatase: TT_C0259.
3'-UMP <=> Uridine. 3'-UMP + H2O <=> Uridine + Orthophosphate (R01877, EC 3.1.3.6). Catalysed by 5'/3'-nucleotidase: surE.
Carbamate <=> Carbamoyl phosphate. ATP + Carbamate <=> ADP + Carbamoyl phosphate (R01395, EC 6.3.5.5). Catalysed by carbamoyl-phosphate synthase large subunit: TT_C0247; carbamoyl-phosphate synthase small subunit: TT_C1706.
L-Selenocysteine <=> L-Alanine + Hydrogen selenide. L-Selenocysteine + Reduced acceptor <=> Hydrogen selenide + L-Alanine + Acceptor (R03599, EC 4.4.1.16). Catalysed by cysteine desulfurase / selenocysteine lyase: TT_C1373.
Glutaminyl-tRNA <=> L-Glutamine. ATP + L-Glutamine + tRNA(Gln) <=> AMP + Diphosphate + Glutaminyl-tRNA (R03652, EC 6.1.1.18). Catalysed by glutaminyl-tRNA synthetase: TT_C0181.
Glutaminyl-tRNA <=> L-Glutamyl-tRNA(Gln). Glutaminyl-tRNA + L-Glutamate + Orthophosphate + ADP <=> L-Glutamyl-tRNA(Gln) + L-Glutamine + ATP + H2O (R03905, EC 6.3.5.7). Catalysed by aspartyl-tRNA(Asn)/glutamyl-tRNA(Gln) amidotransferase subunit A: TT_C0205, TT_C1446; aspartyl-tRNA(Asn)/glutamyl-tRNA(Gln) amidotransferase subunit B: TT_C1620; aspartyl-tRNA(Asn)/glutamyl-tRNA(Gln) amidotransferase subunit C: TT_C0521.
2',3'-Cyclic CMP <=> 3'-CMP. 2',3'-Cyclic CMP + H2O <=> 3'-CMP (R03929, EC 3.1.4.16). Catalysed by 2',3'-cyclic-nucleotide 2'-phosphodiesterase / phosphoenolpyruvate phosphatase: TT_C0259.
3'-CMP <=> Cytidine. 3'-CMP + H2O <=> Cytidine + Orthophosphate (R02370, EC 3.1.3.6). Catalysed by 5'/3'-nucleotidase: surE.
alpha-D-Galactosyl-(1->4)-beta-D-galactosyl-(1->4)-beta-D-glucosyl-(1<->1)-ceramide <=> Lactosylceramide. alpha-D-Galactosyl-(1->4)-beta-D-galactosyl-(1->4)-beta-D-glucosyl-(1<->1)-ceramide + H2O <=> D-Galactose + Lactosylceramide (R03618, EC 3.2.1.22). Catalysed by alpha-galactosidase: TT_P0072.
2-Methylbut-2-enoyl-CoA <=> (S)-2-Methylbutanoyl-CoA. (S)-2-Methylbutanoyl-CoA + Acceptor <=> 2-Methylbut-2-enoyl-CoA + Reduced acceptor (R03172, EC 1.3.8.1, 1.3.8.7). Catalysed by butyryl-CoA dehydrogenase: TT_C0238; acyl-CoA dehydrogenase: TT_C0779.
Phenylpropanoate <=> cis-3-(Carboxy-ethyl)-3,5-cyclo-hexadiene-1,2-diol. Phenylpropanoate + Oxygen + NADH + H+ <=> cis-3-(Carboxy-ethyl)-3,5-cyclo-hexadiene-1,2-diol + NAD+ (R06782, EC 1.14.12.19). Catalysed by 3-phenylpropionate/trans-cinnamate dioxygenase ferredoxin component: TT_C1490.
L-Selenocystathionine <=> Selenohomocysteine. L-Selenocystathionine + H2O <=> Selenohomocysteine + Ammonia + Pyruvate (R04941, EC 4.4.1.13). Catalysed by cysteine-S-conjugate beta-lyase: TT_C1256.
Selenohomocysteine <=> L-Selenomethionine. Selenohomocysteine + 5-Methyltetrahydropteroyltri-L-glutamate <=> L-Selenomethionine + Tetrahydropteroyltri-L-glutamate (R09365, EC 2.1.1.13). Catalysed by 5-methyltetrahydrofolate--homocysteine methyltransferase: TT_C0253.
L-Selenomethionine <=> Selenomethionyl-tRNA(Met). ATP + L-Selenomethionine + tRNA(Met) <=> AMP + Diphosphate + Selenomethionyl-tRNA(Met) (R04773, EC 6.1.1.10). Catalysed by methionyl-tRNA synthetase: TT_C0931.
2',3'-Cyclic GMP <=> Guanosine 3'-phosphate. 2',3'-Cyclic GMP + H2O <=> Guanosine 3'-phosphate (R05135, EC 3.1.4.16). Catalysed by 2',3'-cyclic-nucleotide 2'-phosphodiesterase / phosphoenolpyruvate phosphatase: TT_C0259.
Guanosine 3'-phosphate <=> Guanosine. Guanosine 3'-phosphate + H2O <=> Guanosine + Orthophosphate (R02148, EC 3.1.3.6). Catalysed by 5'/3'-nucleotidase: surE.
4-Chlorocatechol <=> 5-Chloro-2-hydroxymuconic semialdehyde. 4-Chlorocatechol + Oxygen <=> 5-Chloro-2-hydroxymuconic semialdehyde (R05406, EC 1.13.11.2). Catalysed by catechol 2,3-dioxygenase: TT_C0449.
Cobalt-precorrin 3 <=> Cobalt-precorrin 4. Cobalt-precorrin 3 + S-Adenosyl-L-methionine <=> Cobalt-precorrin 4 + S-Adenosyl-L-homocysteine (R05809, EC 2.1.1.131). Catalysed by precorrin-3B C17-methyltransferase / cobalt-factor III methyltransferase: TT_P0013.
L-Allothreonine <=> Glycine. L-Allothreonine <=> Glycine + Acetaldehyde (R06171, EC 4.1.2.48). Catalysed by threonine aldolase: TT_C0397.
FADH2 <=> FAD. FADH2 + NAD+ <=> FAD + NADH + H+ (R09748, EC 1.5.1.36). Catalysed by flavin reductase (NADH): TT_C0595.
Reduced riboflavin <=> Riboflavin. Reduced riboflavin + NAD+ <=> Riboflavin + NADH + H+ (R09750, EC 1.5.1.36). Catalysed by flavin reductase (NADH): TT_C0595.
Linamarin <=> Acetone cyanohydrin. Linamarin + H2O <=> Acetone cyanohydrin + beta-D-Glucose (R10040, EC 3.2.1.21). Catalysed by beta-glucosidase: TT_P0042.
2-Dehydro-3-deoxy-L-fuconate <=> 2,4-Diketo-3-deoxy-L-fuconate. 2-Dehydro-3-deoxy-L-fuconate + NAD+ <=> 2,4-Diketo-3-deoxy-L-fuconate + NADH + H+ (R10690, EC 1.1.1.434). Catalysed by 2-dehydro-3-deoxy-L-fuconate 4-dehydrogenase: TT_P0034.
(S)-2-Aminobutanoate <=> 2-Oxobutanoate. (S)-2-Aminobutanoate + 2-Oxoglutarate <=> 2-Oxobutanoate + L-Glutamate (R10991, EC 2.6.1.42). Catalysed by branched-chain amino acid aminotransferase: TT_C1870.
Acyl-[acyl-carrier protein] <=> Acyl phosphate. Acyl-[acyl-carrier protein] + Orthophosphate <=> Acyl phosphate + Acyl-carrier protein (R12240, EC 2.3.1.274). Catalysed by phosphate acyltransferase: plsX (TT_C1384).
Daidzin <=> Daidzein. Daidzin + H2O <=> Daidzein + beta-D-Glucose (R13051, EC 3.2.1.21). Catalysed by beta-glucosidase: TT_P0042.
Acyl-[acyl-carrier protein] + Malonyl-[acyl-carrier protein] <=> 3-Oxoacyl-[acyl-carrier protein] + CO2 + Acyl-carrier protein (R02768, EC 2.3.1.179). Catalysed by 3-oxoacyl-[acyl-carrier-protein] synthase II: TT_C0045.

Other genes on the map:
TT_C0907: V-type sodium ATP synthase subunit A [K02117; EC 7.1.2.2, 7.2.2.1]
TT_C0906: V-type sodium ATP synthase subunit B [K02118]
TT_C0909: V-type ATP synthase subunit C [K02119]
TT_C0905: V-type sodium ATP synthase subunit D [K02120]
TT_C0910: V-type ATP synthase subunit E [K02121]
TT_C0908: V-type ATP synthase subunit F [K02122]
TT_C0912: V-type sodium ATP synthase subunit I [K02123]
TT_C0911: V-type sodium ATP synthase subunit K Homolog [K02124]
TT_C0770: subunit II of C(O/B)3-type cytochrome c oxidase [K02274; EC 7.1.1.9]
TT_C0769: subunit II of C(O/B)3-type cytochrome c oxidase [K02275; EC 7.1.1.9]
TT_C1672: cytochrome c oxidase polypeptide II [K02275; EC 7.1.1.9]
ftsI (TT_C0713): division specific D,D-transpeptidase/cell division protein ftsI [K03587; EC 3.4.16.4]
ftsI (TT_C0828): putative transpeptidase, cell division protein ftsI [K05515; EC 3.4.16.4]
TT_C1671: cytochrome c oxidase polypeptide I+III [K15408; EC 7.1.1.9]

This pathway is Metabolic pathways - Thermus thermophilus HB27.
KEGG pathway tth01100

Modules complete in this genome:
Valine/isoleucine biosynthesis, pyruvate => valine / 2-oxobutanoate => isoleucine (M00019)
Tryptophan biosynthesis, chorismate => tryptophan (M00023)
C10-C20 isoprenoid biosynthesis, bacteria (M00364)
Histidine biosynthesis, PRPP => histidine (M00026)
Lysine biosynthesis, mediated by LysW, 2-aminoadipate => lysine (M00031)
De novo purine biosynthesis, PRPP + glutamine => IMP (M00048)
Adenine ribonucleotide biosynthesis, IMP => ADP,ATP (M00049)
Guanine ribonucleotide biosynthesis, IMP => GDP,GTP (M00050)
Pyrimidine ribonucleotide biosynthesis, UMP => UDP/UTP,CDP/CTP (M00052)
Deoxyribonucleotide biosynthesis, ADP/GDP/CDP/UDP => dATP/dGTP/dCTP/dUTP (M00053)
beta-Oxidation, acyl-CoA synthesis (M00086)
C1-unit interconversion, prokaryotes (M00140)
NADH:quinone oxidoreductase, prokaryotes (M00144)
Succinate dehydrogenase, prokaryotes (M00149)
Citrate cycle, first carbon oxidation, oxaloacetate => 2-oxoglutarate (M00010)
Citrate cycle, second carbon oxidation, 2-oxoglutarate => oxaloacetate (M00011)
Glyoxylate cycle (M00012)
Glycolysis, core module involving three-carbon compounds (M00002)
Gluconeogenesis, oxaloacetate => fructose-6P (M00003)
PRPP biosynthesis, ribose-5P => PRPP (M00005)
Lysine biosynthesis, 2-oxoglutarate => 2-oxoadipate (M00433)
Glycolysis (Embden-Meyerhof pathway), glucose => pyruvate (M00001)
NAD biosynthesis, aspartate => quinolinate => NAD (M00115)
Pentose phosphate pathway, non-oxidative phase, fructose-6P => ribose-5P (M00007)
Citrate cycle (TCA cycle, Krebs cycle) (M00009)
Proline biosynthesis, glutamate => proline (M00015)
Threonine biosynthesis, aspartate => homoserine => threonine (M00018)
Coenzyme A biosynthesis, pantothenate => CoA (M00120)
C5 isoprenoid biosynthesis, non-mevalonate pathway (M00096)
Lycopene biosynthesis, geranylgeranyl-PP => lycopene (M00097)
Cytochrome c oxidase, prokaryotes (M00155)
Glycine cleavage system (M00621)
UDP-Gal biosynthesis, Gal => UDP-Gal (M00554)
Sulfur oxidation, SOX system, thiosulfate => sulfate (M00595)
Isoleucine biosynthesis, threonine => 2-oxobutanoate => isoleucine (M00570)
Leucine biosynthesis, 2-oxoisovalerate => 2-oxoisocaproate (M00432)
Fatty acid biosynthesis, initiation (M00082)
Fatty acid biosynthesis, elongation (M00083)
CAM (Crassulacean acid metabolism), dark (M00168)
Pyruvate oxidation, pyruvate => acetyl-CoA (M00307)
Arginine biosynthesis, ornithine => arginine (M00844)
Glycogen biosynthesis, glucose-1P => glycogen/starch (M00854)
Lipoic acid biosynthesis, plants and bacteria, octanoyl-ACP => dihydrolipoyl-E2/H (M00881)
Proline degradation, proline => glutamate (M00970)
Heme biosynthesis, bacteria, glutamyl-tRNA => coproporphyrin III => heme (M00926)
UDP-GlcNAc biosynthesis, prokaryotes, Fru-6P => UDP-GlcNAc (M00909)
Pyridoxal phosphate biosynthesis, R5P + glyceraldehyde-3P + glutamine => pyridoxal-P (M00916)
Menaquinone biosynthesis, futalosine pathway (M00930)
UDP-MurNAc biosynthesis, Fru-6P => UDP-MurNAc (M00995)
UDP-Galf biosynthesis, UDP-Glc => UDP-Galf (M01004)
Zeaxanthin biosynthesis, lycopene => beta-carotene => zeaxanthin (M01045)
Sulfur reduction, sulfur => sulfide (M00986)
